Purine synthesis in Bradyrhizobium yuanmingense CCBAU 35157
Subsystem of AGORA2 Bradyrhizobium yuanmingense CCBAU 35157, a genome-scale metabolic model of Bradyrhizobium yuanmingense CCBAU 35157, version 2.01. It holds 11 reactions and 14 genes.

1. adenylsuccinate lyase (ADSL1r), EC 4.3.2.2
   N6-(1,2-Dicarboxyethyl)-AMP <=> AMP + Fumarate  (cytosol)
   Genes: IC46_RS28870
   Rhea 16856; KEGG R01083; MetaNetX MNXR95493

2. adenylosuccinate lyase (ADSL2r), EC 4.3.2.2
   (S)-2-[5-Amino-1-(5-phospho-D-ribosyl)imidazole-4-carboxamido]succinate <=> 5-Amino-1-(5-Phospho-D-ribosyl)imidazole-4-carboxamide + Fumarate  (cytosol)
   Genes: IC46_RS28870
   MetaNetX MNXR95494

3. Phosphoribosylaminoimidazolecarboxamide Formyltransferase (AICART), EC 2.1.2.3
   10-Formyltetrahydrofolate + 5-Amino-1-(5-Phospho-D-ribosyl)imidazole-4-carboxamide <=> 5-Formamido-1-(5-phospho-D-ribosyl)imidazole-4-carboxamide + 5,6,7,8-Tetrahydrofolate  (cytosol)
   Genes: IC46_RS10525 and IC46_RS10525
   Rhea 22195; KEGG R04560; MetaNetX MNXR95639

4. IMP Cyclohydrolase (IMPC), EC 2.1.2.3, 3.5.4.10
   Water + IMP <=> 5-Formamido-1-(5-phospho-D-ribosyl)imidazole-4-carboxamide  (cytosol)
   Genes: IC46_RS10525 and IC46_RS10525
   Rhea 18448; KEGG R01127; MetaNetX MNXR100783

5. Glutamine Phosphoribosyldiphosphate Amidotransferase (GLUPRT), EC 2.4.2.14
   L-glutamine + Water + 5-Phospho-alpha-D-ribose 1-diphosphate => L-glutamate + Diphosphate + 5-Phospho-beta-D-ribosylamine  (cytosol)
   Genes: IC46_RS07090 or IC46_RS19955
   Rhea 14908; KEGG R01072; MetaNetX MNXR100287

6. phosphoribosylglycinamide synthetase (PRAGS), EC 6.3.4.13
   ATP + Glycine + 5-Phospho-beta-D-ribosylamine => ADP + N1-(5-Phospho-D-ribosyl)glycinamide + proton + hydrogenphosphate  (cytosol)
   Genes: IC46_RS21695
   MetaNetX MNXR69784

7. phosphoribosylglycinamide formyltransferase, irreversible (GARFTi), EC 2.1.2.2
   10-Formyltetrahydrofolate + N1-(5-Phospho-D-ribosyl)glycinamide => N2-Formyl-N1-(5-phospho-D-ribosyl)glycinamide + proton + 5,6,7,8-Tetrahydrofolate  (cytosol)
   Genes: IC46_RS06700
   MetaNetX MNXR2551

8. Phosphoribosylformylglycinamidine Synthase (PRFGS), EC 6.3.5.3
   ATP + N2-Formyl-N1-(5-phospho-D-ribosyl)glycinamide + L-glutamine + Water => ADP + 2-(Formamido)-N1-(5-phospho-D-ribosyl)acetamidine + L-glutamate + proton + hydrogenphosphate  (cytosol)
   Genes: IC46_RS28990 and IC46_RS29030 and IC46_RS29045
   MetaNetX MNXR103165

9. phosphoribosylaminoimidazole synthase (PRAIS), EC 6.3.3.1
   ATP + 2-(Formamido)-N1-(5-phospho-D-ribosyl)acetamidine => ADP + 5-amino-1-(5-phospho-D-ribosyl)imidazole + 2 proton + hydrogenphosphate  (cytosol)
   Genes: IC46_RS06705
   MetaNetX MNXR103157

10. Phosphoribosylaminoimidazole carboxylase (AIRC4), EC 4.1.1.21
   5-amino-1-(5-phospho-D-ribosyl)imidazole + ATP + Bicarbonate => 5-amino-1-(5-phospho-D-ribosyl)imidazole-4-carboxylate + ADP + proton + hydrogenphosphate  (cytosol)
   Genes: IC46_RS03760 and IC46_RS03765
   MetaNetX MNXR79878

11. phosphoribosylaminoimidazolesuccinocarboxamide synthase (PRASCSi), EC 6.3.2.6
   5-amino-1-(5-phospho-D-ribosyl)imidazole-4-carboxylate + L-aspartate + ATP => (S)-2-[5-Amino-1-(5-phospho-D-ribosyl)imidazole-4-carboxamido]succinate + ADP + proton + hydrogenphosphate  (cytosol)
   Genes: IC46_RS10040 or IC46_RS29050
   MetaNetX MNXR103158

Genes: IC46_RS28870, IC46_RS10525, IC46_RS03760, IC46_RS03765, IC46_RS06700, IC46_RS07090, IC46_RS19955, IC46_RS21695, IC46_RS06705, IC46_RS10040, IC46_RS29050, IC46_RS28990, IC46_RS29030, IC46_RS29045